Path2Models BMID000000141726: Thiamine metabolism
Organism: Bacteroides thetaiotaomicron (strain ATCC 29148 / DSM 2079 / NCTC 10582 / E50 / VPI-5482)
11 reactions and 14 genes.
The model assigns no subsystems; reactions are grouped by the KEGG pathway of their KEGG reaction, so a group may be only a fragment of its pathway. Arrows are two-way because the pipeline did not curate directions.

reaction | equation | compartment | EC | gene rule | PMID
MNXR55955_i: ATP:thiamine-diphosphate phosphotransferase | Thiamin triphosphate + ADP <=> ATP + Thiamine diphosphate | intracellular | 2.7.4.15, 2.7.6.2 | BT_2397 | -
MNXR55959_i: ATP:thiamin-phosphate phosphotransferase | ATP + thiamine(1+) monophosphate(2-) <=> ADP + Thiamine diphosphate | intracellular | 2.7.4.16 | BT_1882 or MetaCyc_GJXV_1920_MONOMER | -
MNXR59170_i: ATP:thiamine diphosphotransferase | H(+) + AMP + Thiamine diphosphate <=> ATP + Thiamine | intracellular | 2.7.6.2 | BT_2397 | -
MNXR55934_i: Thiamin diphosphate phosphohydrolase | H2O + Thiamine diphosphate <=> H(+) + thiamine(1+) monophosphate(2-) + phosphate | intracellular | 3.6.1.15 | BT_1882 | -
MNXR55960_i: 2-methyl-4-amino-5-hydroxymethylpyrimidine-diphosphate:4-methyl-5-(2-phosphoethyl)-thiazole 2-methyl-4-aminopyridine-5-methenyltransferase | H(+) + 2-Methyl-4-amino-5-hydroxymethylpyrimidine diphosphate + 4-methyl-5-(2-phosphonatooxyethyl)thiazole(2-) <=> diphosphate(3-) + thiamine(1+) monophosphate(2-) | intracellular | 2.5.1.3 | BT_0652 or MetaCyc_GJXV_649_MONOMER or MetaCyc_GJXV_654_MONOMER | -
MNXR55944_i: Thiamin-triphosphate phosphohydrolase | Thiamin triphosphate + H2O <=> H(+) + Thiamine diphosphate + phosphate | intracellular | 3.6.1.28 | BT_2397 | -
MNXR48815_i: L-cysteine:[ThiI] sulfurtransferase | L-cysteine zwitterion + [Enzyme]-cysteine <=> L-alanine zwitterion + [Enzyme]-S-sulfanylcysteine | intracellular | 2.8.1.7 | BT_3409 | -
MNXR55840_i: ATP:4-amino-2-methyl-5-phosphomethylpyrimidine phosphotransferase | 2-Methyl-4-amino-5-hydroxymethylpyrimidine diphosphate + ADP <=> ATP + 4-amino-2-methyl-5-phosphonatomethylpyrimidine(2-) | intracellular | 2.7.4.7 | BT_0790 or MetaCyc_GJXV_799_MONOMER | -
MNXR2985_i: ATP:4-amino-5-hydroxymethyl-2-methylpyrimidine 5-phosphotransferase | H(+) + ADP + 4-amino-2-methyl-5-phosphonatomethylpyrimidine(2-) <=> ATP + 4-amino-5-hydroxymethyl-2-methylpyrimidine | intracellular | 2.7.1.49 | BT_0790 | -
MNXR15334_i: R03472 | 4-amino-5-hydroxymethyl-2-methylpyrimidine <=> 5-amino-1-(5-phosphonato-D-ribosyl)imidazol-3-ium | intracellular | - | BT_0650 | -
MNXR1819_i: 1-Deoxy-D-xylulose-5-phosphate pyruvate-lyase (carboxylating) | H(+) + pyruvate + D-glyceraldehyde 3-phosphate <=> CO(2) + 1-deoxy-D-xylulose 5-phosphate(2-) | intracellular | 2.2.1.7 | BT_1403 or BT_4099 or MetaCyc_GJXV_1432_MONOMER or MetaCyc_GJXV_4177_MONOMER | -

Genes: BT_2397, BT_1882, MetaCyc_GJXV_1920_MONOMER, BT_3409, BT_0650, BT_0790, MetaCyc_GJXV_799_MONOMER, BT_0652, MetaCyc_GJXV_649_MONOMER, MetaCyc_GJXV_654_MONOMER, BT_1403, BT_4099, MetaCyc_GJXV_1432_MONOMER, MetaCyc_GJXV_4177_MONOMER